Prokaryote_Universal (emmamglass/reconstructor): D-threitol degradation
Organism: an organism or community that the file does not name
4 reactions.
The model file names no subsystems; reactions are grouped by the subsystem or pathway that their identifiers have in BiGG, VMH, KEGG or MetaCyc, so a group may be only a fragment of its pathway.

1. D-threitol:NADP+ oxidoreductase, EC 1.1.1.162
   NADP + D-Threitol <-> NADPH + H+ + D-Erythrulose  (cytosol)

2. rxn40933_c, EC 2.7.1.210
   ATP + D-Erythrulose <-> ADP + H+ + D-Erythrulose 4-phosphate  (cytosol)

3. rxn45643_c, EC 5.3.1.34
   D-Erythrulose 4-phosphate <-> D-Erythrose4-phosphate  (cytosol)

4. rxn42237_c, EC 1.1.1.403
   NAD + D-Threitol <-> NADH + H+ + D-Erythrulose  (cytosol)